One subsystem of K562_Zielinski_2017_core (PhysiCelldFBA/dfba_sbml_models), a genome-scale metabolic model of Homo sapiens: 8 reactions and 6 genes.
The model file names no subsystems; reactions are grouped by the subsystem or pathway that their identifiers have in BiGG, VMH, KEGG or MetaCyc, so a group may be only a fragment of its pathway.

1. arginase (m), EC 3.5.3.1
   L-Arginine + H2O → Ornithine + Urea  (mitochondrion)
   Genes: ARG2

2. ornithine carbamoyltransferase, irreversible, EC 2.1.3.3
   Carbamoyl phosphate + Ornithine → L-Citrulline + H+ + Phosphate  (mitochondrion)
   Genes: OTC

3. ornithine transaminase reversible (m), EC 2.6.1.13
   2-Oxoglutarate + Ornithine ⇌ L-Glutamate + L-Glutamate 5-semialdehyde  (mitochondrion)
   Genes: OAT

4. glutamate 5-kinase (m), EC 2.7.2.11
   ATP + L-Glutamate → ADP + L-Glutamate 5-phosphate  (mitochondrion)
   Genes: ALDH18A1

5. glutamate-5-semialdehyde dehydrogenase (m), EC 1.2.1.41
   L-Glutamate 5-phosphate + H+ + Nicotinamide adenine dinucleotide phosphate - reduced → L-Glutamate 5-semialdehyde + Nicotinamide adenine dinucleotide phosphate + Phosphate  (mitochondrion)
   Genes: ALDH18A1

6. Urea transport via diffusion
   Urea [cytosol] ⇌ Urea [mitochondrion]
   Genes: AQP9

7. glycine amidinotransferase (c), EC 2.1.4.1
   L-Arginine + Glycine ⇌ Guanidinoacetate + Ornithine  (cytosol)
   Genes: GATM

8. HCO3 equilibration reaction, EC 4.2.1.1
   CO2 + H2O ⇌ H+ + Bicarbonate  (mitochondrion)

Subsystem: Urea cycle/amino group metabolism